# Lysine biosynthesis - Xylella fastidiosa 9a5c
KEGG pathway xfa00300
Organism: Xylella fastidiosa 9a5c (Prokaryotes > Bacteria > other Gammaproteobacteria > Xylella)
Derived from the reference map by orthology, which does not show that the pathway is active here.
Class: Metabolism > Amino acid metabolism

Lysine biosynthesis, succinyl-DAP pathway, aspartate => lysine (module M00016, complete in this genome)
Step 1: L-Aspartate => 4-Phospho-L-aspartate. ATP + L-Aspartate <=> ADP + 4-Phospho-L-aspartate (R00480, EC 2.7.2.4). Catalysed by bifunctional aspartokinase / homoserine dehydrogenase 1: XF_2225; bifunctional diaminopimelate decarboxylase / aspartate kinase: XF_1116.
Step 2: 4-Phospho-L-aspartate => L-Aspartate 4-semialdehyde. L-Aspartate 4-semialdehyde + Orthophosphate + NADP+ <=> 4-Phospho-L-aspartate + NADPH + H+ (R02291, EC 1.2.1.11). Catalysed by aspartate-semialdehyde dehydrogenase: XF_1371.
Step 3: L-Aspartate 4-semialdehyde => (2S,4S)-4-Hydroxy-2,3,4,5-tetrahydrodipicolinate. L-Aspartate 4-semialdehyde + Pyruvate <=> (2S,4S)-4-Hydroxy-2,3,4,5-tetrahydrodipicolinate + H2O (R10147, EC 4.3.3.7). Catalysed by 4-hydroxy-tetrahydrodipicolinate synthase: XF_0963.
Step 4: (2S,4S)-4-Hydroxy-2,3,4,5-tetrahydrodipicolinate => 2,3,4,5-Tetrahydrodipicolinate. 2,3,4,5-Tetrahydrodipicolinate + NAD+ + H2O <=> (2S,4S)-4-Hydroxy-2,3,4,5-tetrahydrodipicolinate + NADH + H+ (R04198, EC 1.17.1.8). Catalysed by 4-hydroxy-tetrahydrodipicolinate reductase: XF_1105. Alternatively: 2,3,4,5-Tetrahydrodipicolinate + NADP+ + H2O <=> (2S,4S)-4-Hydroxy-2,3,4,5-tetrahydrodipicolinate + NADPH + H+ (R04199, EC 1.17.1.8). Catalysed by 4-hydroxy-tetrahydrodipicolinate reductase: XF_1105.
Step 5: 2,3,4,5-Tetrahydrodipicolinate => N-Succinyl-2-L-amino-6-oxoheptanedioate. Succinyl-CoA + 2,3,4,5-Tetrahydrodipicolinate + H2O <=> CoA + N-Succinyl-2-L-amino-6-oxoheptanedioate (R04365, EC 2.3.1.117). Catalysed by 2,3,4,5-tetrahydropyridine-2,6-dicarboxylate N-succinyltransferase: XF_0114.
Step 6: N-Succinyl-2-L-amino-6-oxoheptanedioate <=> N-Succinyl-LL-2,6-diaminoheptanedioate. N-Succinyl-LL-2,6-diaminoheptanedioate + 2-Oxoglutarate <=> N-Succinyl-2-L-amino-6-oxoheptanedioate + L-Glutamate (R04475, EC 2.6.1.17). Catalysed by acetylornithine/N-succinyldiaminopimelate aminotransferase: XF_1427.
Step 7: N-Succinyl-LL-2,6-diaminoheptanedioate => LL-2,6-Diaminoheptanedioate. N-Succinyl-LL-2,6-diaminoheptanedioate + H2O <=> Succinate + LL-2,6-Diaminoheptanedioate (R02734, EC 3.5.1.18). Catalysed by succinyl-diaminopimelate desuccinylase: XF_0116.
Step 8: LL-2,6-Diaminoheptanedioate <=> meso-2,6-Diaminoheptanedioate (R02735, EC 5.1.1.7). Catalysed by diaminopimelate epimerase: XF_1481.
Step 9: meso-2,6-Diaminoheptanedioate => L-Lysine. meso-2,6-Diaminoheptanedioate <=> L-Lysine + CO2 (R00451, EC 4.1.1.20). Catalysed by bifunctional diaminopimelate decarboxylase / aspartate kinase: XF_1116.

Further reactions
- meso-2,6-Diaminoheptanedioate => UDP-N-acetylmuramoyl-L-alanyl-gamma-D-glutamyl-meso-2,6-diaminopimelate. ATP + UDP-N-acetylmuramoyl-L-alanyl-D-glutamate + meso-2,6-Diaminoheptanedioate <=> ADP + Orthophosphate + UDP-N-acetylmuramoyl-L-alanyl-gamma-D-glutamyl-meso-2,6-diaminopimelate (R02788, EC 6.3.2.13). Catalysed by UDP-N-acetylmuramoyl-L-alanyl-D-glutamate--2,6-diaminopimelate ligase: XF_0793.
- UDP-N-acetylmuramoyl-L-alanyl-gamma-D-glutamyl-meso-2,6-diaminopimelate => UDP-N-acetylmuramoyl-L-alanyl-D-glutamyl-6-carboxy-L-lysyl-D-alanyl-D-alanine. ATP + UDP-N-acetylmuramoyl-L-alanyl-gamma-D-glutamyl-meso-2,6-diaminopimelate + D-Alanyl-D-alanine <=> ADP + Orthophosphate + UDP-N-acetylmuramoyl-L-alanyl-D-glutamyl-6-carboxy-L-lysyl-D-alanyl-D-alanine (R04617, EC 6.3.2.10). Catalysed by UDP-N-acetylmuramoyl-tripeptide--D-alanyl-D-alanine ligase: XF_0794.
- L-Homoserine <=> L-Aspartate 4-semialdehyde. L-Homoserine + NAD+ <=> L-Aspartate 4-semialdehyde + NADH + H+ (R01773, EC 1.1.1.3). Catalysed by bifunctional aspartokinase / homoserine dehydrogenase 1: XF_2225.
- L-Homoserine <=> L-Aspartate 4-semialdehyde. L-Homoserine + NADP+ <=> L-Aspartate 4-semialdehyde + NADPH + H+ (R01775, EC 1.1.1.3). Catalysed by bifunctional aspartokinase / homoserine dehydrogenase 1: XF_2225.

Modules complete in this genome
- Lysine biosynthesis, succinyl-DAP pathway, aspartate => lysine (M00016)
